One subsystem of SRR9220233.asm1 (Gibbons-Lab/2021_microbiome_course_data), a genome-scale metabolic model of an organism or community that the file does not name: 3 reactions and 2 genes.
The model file names no subsystems; reactions are grouped by the subsystem or pathway that their identifiers have in BiGG, VMH, KEGG or MetaCyc, so a group may be only a fragment of its pathway.

reaction | equation | compartment | EC | gene rule | PMID
FUCpts | L-fuculose [extracellular space] + Phosphoenolpyruvate [cytosol] → L-Fuculose 1-phosphate [cytosol] + Pyruvate [cytosol] | several | - | - | -
GLCADpts | Alpha D-glucose [extracellular space] + Phosphoenolpyruvate [cytosol] → Alpha-D-glucose 6 phosphate [cytosol] + Pyruvate [cytosol] | several | - | k141_20_126 | -
D-sorbitol transport via PEP:Pyr PTS | Phosphoenolpyruvate [cytosol] + D-Sorbitol [extracellular space] → Pyruvate [cytosol] + D-Sorbitol 6-phosphate [cytosol] | several | - | k141_20_329 | -

Genes: k141_20_126, k141_20_329

Subsystem: PEP-dependent transporter